Fatty acid synthesis in Mycobacterium abscessus 5S 1215 (part 1 of 2)
Subsystem of AGORA2 Mycobacterium abscessus 5S 1215, a genome-scale metabolic model of Mycobacterium abscessus 5S 1215, version 2.01. It holds 149 reactions and 95 genes.
Reactions are grouped by the subsystem they have in other AGORA2 strains.

1. 2-methylpropionyl-ACPmalonyl-[acyl-carrier-protein] C-acyltransferase (decarboxylating), EC 2.3.1.41
   2-methylpropionyl-ACP,isobutyryl-ACP + H+ + Malonyl-[acyl-carrier protein] => 4-methyl-3-oxo-pentanoyl-ACP + acyl carrier protein + CO2  (cytoplasm)
   Genes: (HJ84_RS15965 or HJ84_RS21580) and (HJ84_RS22000 or HJ84_RS06310 or HJ84_RS21990 or HJ84_RS19220)
   MetaNetX MNXR47568

2. 4-methyl-3-oxo-pentanoyl-ACPNADP+ oxidoreductase, EC 1.1.1.100
   4-methyl-3-oxo-pentanoyl-ACP + H+ + NADPH <=> 4-methyl-3-hydroxy-pentanoyl-ACP + NADP+  (cytoplasm)
   Genes: HJ84_RS03725 or HJ84_RS03520 or HJ84_RS05955 or HJ84_RS00725 or HJ84_RS07100 or HJ84_RS15310 or HJ84_RS17275 or HJ84_RS15315 or HJ84_RS12235 or HJ84_RS19985 or HJ84_RS16820 or HJ84_RS04375 or HJ84_RS09880 or HJ84_RS21980 or HJ84_RS24820 or HJ84_RS03175 or HJ84_RS16410
   MetaNetX MNXR27684

3. 3-methylbutanoyl-ACPmalonyl-[acyl-carrier-protein] C-acyltransferase (decarboxylating), EC 2.3.1.41
   3-methylbutanoyl-ACP,isovaleryl-ACP + H+ + Malonyl-[acyl-carrier protein] => 5-methyl-3-oxo-hexanoyl-ACP + acyl carrier protein + CO2  (cytoplasm)
   Genes: (HJ84_RS15965 or HJ84_RS21580) and (HJ84_RS06310 or HJ84_RS22000 or HJ84_RS19220 or HJ84_RS21990)
   MetaNetX MNXR47561

4. 5-methyl-3-oxo-hexanoyl-ACPNADP+ oxidoreductase, EC 1.1.1.100
   5-methyl-3-oxo-hexanoyl-ACP + H+ + NADPH <=> 5-methyl-3-hydroxy-hexanoyl-ACP + NADP+  (cytoplasm)
   Genes: HJ84_RS03175 or HJ84_RS16410 or HJ84_RS09880 or HJ84_RS04375 or HJ84_RS21980 or HJ84_RS24820 or HJ84_RS17275 or HJ84_RS15315 or HJ84_RS12235 or HJ84_RS16820 or HJ84_RS19985 or HJ84_RS00725 or HJ84_RS07100 or HJ84_RS15310 or HJ84_RS05955 or HJ84_RS03520 or HJ84_RS03725
   MetaNetX MNXR27659

5. 5-methyl-3-hydroxy-hexanoyl-ACP hydro-lyase, EC 4.2.1.59
   5-methyl-3-hydroxy-hexanoyl-ACP => 5-methyl-trans-hex-2-enoyl-ACP + H2O  (cytoplasm)
   MetaNetX MNXR27660

6. 5mthex2eACP[c][e]:nad[c]P+ oxidoreductase (A-specific), EC 1.3.1.10
   5-methyl-trans-hex-2-enoyl-ACP + H+ + NADPH => 5-methyl-hexanoyl-ACP + NADP+  (cytoplasm)
   Genes: HJ84_RS00280
   MetaNetX MNXR27661

7. 5-methyl-hexanoyl-ACPmalonyl-[acyl-carrier-protein] C-acyltransferase (decarboxylating), EC 2.3.1.41
   5-methyl-hexanoyl-ACP + H+ + Malonyl-[acyl-carrier protein] => 7-methyl-3-oxo-octanoyl-ACP + acyl carrier protein + CO2  (cytoplasm)
   Genes: (HJ84_RS06310 or HJ84_RS22000 or HJ84_RS19220 or HJ84_RS21990) and (HJ84_RS21580 or HJ84_RS15965)
   MetaNetX MNXR47562

8. 7-methyl-3-oxo-octanoyl-ACPNADP+ oxidoreductase, EC 1.1.1.100
   7-methyl-3-oxo-octanoyl-ACP + H+ + NADPH <=> 7-methyl-3-hydroxy-octanoyl-ACP + NADP+  (cytoplasm)
   Genes: HJ84_RS03725 or HJ84_RS03520 or HJ84_RS05955 or HJ84_RS15310 or HJ84_RS07100 or HJ84_RS00725 or HJ84_RS15315 or HJ84_RS12235 or HJ84_RS16820 or HJ84_RS19985 or HJ84_RS17275 or HJ84_RS24820 or HJ84_RS21980 or HJ84_RS04375 or HJ84_RS09880 or HJ84_RS16410 or HJ84_RS03175
   MetaNetX MNXR27663

9. 7-methyl-3-hydroxy-octanoyl-ACP hydro-lyase, EC 4.2.1.59
   7-methyl-3-hydroxy-octanoyl-ACP => 7-methyl-trans-oct-2-enoyl-ACP + H2O  (cytoplasm)
   MetaNetX MNXR27664

10. 7mtoct2eACP[c][e]:nad[c]P+ oxidoreductase (A-specific), EC 1.3.1.10
   7-methyl-trans-oct-2-enoyl-ACP + H+ + NADPH => 7-methyl-octanoyl-ACP + NADP+  (cytoplasm)
   Genes: HJ84_RS00280
   MetaNetX MNXR27665

11. 7-methyl-octanoyl-ACPmalonyl-[acyl-carrier-protein] C-acyltransferase (decarboxylating), EC 2.3.1.41
   7-methyl-octanoyl-ACP + H+ + Malonyl-[acyl-carrier protein] => 9-methyl-3-oxo-decanoyl-ACP + acyl carrier protein + CO2  (cytoplasm)
   Genes: (HJ84_RS22000 or HJ84_RS06310 or HJ84_RS21990 or HJ84_RS19220) and (HJ84_RS15965 or HJ84_RS21580)
   MetaNetX MNXR47563

12. 9-methyl-3-oxo-decanoyl-ACPNADP+ oxidoreductase, EC 1.1.1.100
   9-methyl-3-oxo-decanoyl-ACP + H+ + NADPH <=> 9-methyl-3-hydroxy-decanoyl-ACP + NADP+  (cytoplasm)
   Genes: HJ84_RS15310 or HJ84_RS07100 or HJ84_RS00725 or HJ84_RS15315 or HJ84_RS12235 or HJ84_RS19985 or HJ84_RS16820 or HJ84_RS17275 or HJ84_RS24820 or HJ84_RS21980 or HJ84_RS04375 or HJ84_RS09880 or HJ84_RS16410 or HJ84_RS03175 or HJ84_RS03725 or HJ84_RS03520 or HJ84_RS05955
   MetaNetX MNXR27667

13. 9-methyl-3-hydroxy-decanoyl-ACP hydro-lyase, EC 4.2.1.59
   9-methyl-3-hydroxy-decanoyl-ACP => 9-methyl-trans-dec-2-enoyl-ACP + H2O  (cytoplasm)
   MetaNetX MNXR27668

14. 9mtdec2eACP[c][e]:nad[c]P+ oxidoreductase (A-specific, EC 1.3.1.10
   9-methyl-trans-dec-2-enoyl-ACP + H+ + NADPH => 9-methyl-decanoyl-ACP + NADP+  (cytoplasm)
   Genes: HJ84_RS00280
   MetaNetX MNXR27669

15. 9-methyl-decanoyl-ACPmalonyl-[acyl-carrier-protein] C-acyltransferase (decarboxylating), EC 2.3.1.41
   9-methyl-decanoyl-ACP + H+ + Malonyl-[acyl-carrier protein] => 11-methyl-3-oxo-dodecanoyl-ACP + acyl carrier protein + CO2  (cytoplasm)
   Genes: (HJ84_RS21580 or HJ84_RS15965) and (HJ84_RS06310 or HJ84_RS22000 or HJ84_RS19220 or HJ84_RS21990)
   MetaNetX MNXR47564

16. 11-methyl-3-oxo-dodecanoyl-ACPNADP+ oxidoreductase, EC 1.1.1.100
   11-methyl-3-oxo-dodecanoyl-ACP + H+ + NADPH <=> 11-methyl-3-hydroxy-dodecanoyl-ACP + NADP+  (cytoplasm)
   Genes: HJ84_RS03725 or HJ84_RS05955 or HJ84_RS03520 or HJ84_RS17275 or HJ84_RS12235 or HJ84_RS16820 or HJ84_RS15315 or HJ84_RS19985 or HJ84_RS15310 or HJ84_RS07100 or HJ84_RS00725 or HJ84_RS03175 or HJ84_RS16410 or HJ84_RS24820 or HJ84_RS09880 or HJ84_RS04375 or HJ84_RS21980
   MetaNetX MNXR27671

17. 11-methyl-3-hydroxy-dodecanoyl-ACP hydro-lyase, EC 4.2.1.59
   11-methyl-3-hydroxy-dodecanoyl-ACP => 11-methyl-trans-dodec-2-enoyl-ACP + H2O  (cytoplasm)
   MetaNetX MNXR27672

18. 11mtddec2eACP[c][e]:nad[c]P+ oxidoreductase (A-specific), EC 1.3.1.10
   11-methyl-trans-dodec-2-enoyl-ACP + H+ + NADPH => 11-methyl-dodecanoyl-ACP + NADP+  (cytoplasm)
   Genes: HJ84_RS00280
   MetaNetX MNXR27673

19. 11-methyl-dodecanoyl-ACPmalonyl-[acyl-carrier-protein] C-acyltransferase (decarboxylating), EC 2.3.1.41
   11-methyl-dodecanoyl-ACP + H+ + Malonyl-[acyl-carrier protein] => 13-methyl-3-oxo-tetra-decanoyl-ACP + acyl carrier protein + CO2  (cytoplasm)
   Genes: (HJ84_RS06310 or HJ84_RS22000 or HJ84_RS19220 or HJ84_RS21990) and (HJ84_RS21580 or HJ84_RS15965)
   MetaNetX MNXR47565

20. 13-methyl-3-oxo-tetra-decanoyl-ACPNADP+ oxidoreductase, EC 1.1.1.100
   13-methyl-3-oxo-tetra-decanoyl-ACP + H+ + NADPH <=> 13-methyl-3-hydroxy-tetra-decanoyl-ACP + NADP+  (cytoplasm)
   Genes: HJ84_RS05955 or HJ84_RS03520 or HJ84_RS03725 or HJ84_RS16410 or HJ84_RS03175 or HJ84_RS24820 or HJ84_RS21980 or HJ84_RS04375 or HJ84_RS09880 or HJ84_RS16820 or HJ84_RS12235 or HJ84_RS15315 or HJ84_RS19985 or HJ84_RS17275 or HJ84_RS15310 or HJ84_RS07100 or HJ84_RS00725
   MetaNetX MNXR27675

21. 13-methyl-3-hydroxy-tetra-decanoyl-ACP hydro-lyase, EC 4.2.1.59
   13-methyl-3-hydroxy-tetra-decanoyl-ACP => 13-methyl-trans-tetra-dec-2-enoyl-ACP + H2O  (cytoplasm)
   MetaNetX MNXR27676

22. 13mtmrs2eACP[c][e]:nad[c]P+ oxidoreductase (A-specific), EC 1.3.1.10
   13-methyl-trans-tetra-dec-2-enoyl-ACP + H+ + NADPH => 13-methyl-tetra-decanoyl-ACP + NADP+  (cytoplasm)
   Genes: HJ84_RS00280
   MetaNetX MNXR27677

23. 13-methyl-tetra-decanoyl-ACPmalonyl-[acyl-carrier-protein] C-acyltransferase (decarboxylating), EC 2.3.1.41
   13-methyl-tetra-decanoyl-ACP + H+ + Malonyl-[acyl-carrier protein] => 15-methyl-3-oxo-hexa-decanoyl-ACP + acyl carrier protein + CO2  (cytoplasm)
   Genes: (HJ84_RS21580 or HJ84_RS15965) and (HJ84_RS21990 or HJ84_RS19220 or HJ84_RS22000 or HJ84_RS06310)
   MetaNetX MNXR47566

24. 15-methyl-3-oxo-hexa-decanoyl-ACPNADP+ oxidoreductase, EC 1.1.1.100
   15-methyl-3-oxo-hexa-decanoyl-ACP + H+ + NADPH <=> 15-methyl-3-hydroxy-hexa-decanoyl-ACP + NADP+  (cytoplasm)
   Genes: HJ84_RS03175 or HJ84_RS16410 or HJ84_RS04375 or HJ84_RS09880 or HJ84_RS21980 or HJ84_RS24820 or HJ84_RS17275 or HJ84_RS19985 or HJ84_RS12235 or HJ84_RS15315 or HJ84_RS16820 or HJ84_RS07100 or HJ84_RS00725 or HJ84_RS15310 or HJ84_RS05955 or HJ84_RS03520 or HJ84_RS03725
   MetaNetX MNXR27679

25. 15-methyl-3-hydroxy-hexa-decanoyl-ACP hydro-lyase, EC 4.2.1.59
   15-methyl-3-hydroxy-hexa-decanoyl-ACP => 15-methyl-trans-hexa-dec-2-enoyl-ACP + H2O  (cytoplasm)
   MetaNetX MNXR27680

26. 15mtpalm2eACP[c][e]:nad[c]P+ oxidoreductase (A-specific), EC 1.3.1.10
   15-methyl-trans-hexa-dec-2-enoyl-ACP + H+ + NADPH => 15-methyl-hexa-decanoyl-ACP + NADP+  (cytoplasm)
   Genes: HJ84_RS00280
   MetaNetX MNXR27681

27. 15-methyl-trans-hexa-dec-2-enoyl-ACPNAD+ oxidoreductase (A-specific), EC 1.3.1.9
   15-methyl-trans-hexa-dec-2-enoyl-ACP + H+ + NADH => 15-methyl-hexa-decanoyl-ACP + NAD+  (cytoplasm)
   Genes: HJ84_RS03180
   MetaNetX MNXR27718

28. 13-methyl-trans-tetra-dec-2-enoyl-ACPNAD+ oxidoreductase (A-specific), EC 1.3.1.9
   13-methyl-trans-tetra-dec-2-enoyl-ACP + H+ + NADH => 13-methyl-tetra-decanoyl-ACP + NAD+  (cytoplasm)
   Genes: HJ84_RS03180
   MetaNetX MNXR27717

29. 11-methyl-trans-dodec-2-enoyl-ACPNAD+ oxidoreductase (A-specific), EC 1.3.1.9
   11-methyl-trans-dodec-2-enoyl-ACP + H+ + NADH => 11-methyl-dodecanoyl-ACP + NAD+  (cytoplasm)
   Genes: HJ84_RS03180
   MetaNetX MNXR27716

30. 9-methyl-trans-dec-2-enoyl-ACPNAD+ oxidoreductase (A-specific), EC 1.3.1.9
   9-methyl-trans-dec-2-enoyl-ACP + H+ + NADH => 9-methyl-decanoyl-ACP + NAD+  (cytoplasm)
   Genes: HJ84_RS03180
   MetaNetX MNXR27715

31. 7-methyl-trans-oct-2-enoyl-ACPNAD+ oxidoreductase (A-specific), EC 1.3.1.9
   7-methyl-trans-oct-2-enoyl-ACP + H+ + NADH => 7-methyl-octanoyl-ACP + NAD+  (cytoplasm)
   Genes: HJ84_RS03180
   MetaNetX MNXR27714

32. 5-methyl-trans-hex-2-enoyl-ACPNAD+ oxidoreductase (A-specific), EC 1.3.1.9
   5-methyl-trans-hex-2-enoyl-ACP + H+ + NADH => 5-methyl-hexanoyl-ACP + NAD+  (cytoplasm)
   Genes: HJ84_RS03180
   MetaNetX MNXR27713

33. 4-methyl-3-oxo-hexanoyl-ACPmalonyl-[acyl-carrier-protein] C-acyltransferase (decarboxylating), EC 2.3.1.41
   2-methylbutanoyl-ACP,2-methylbutyryl-ACP + H+ + Malonyl-[acyl-carrier protein] => 4-methyl-3-oxo-hexanoyl-ACP + acyl carrier protein + CO2  (cytoplasm)
   Genes: (HJ84_RS19220 or HJ84_RS21990 or HJ84_RS06310 or HJ84_RS22000) and (HJ84_RS21580 or HJ84_RS15965)
   MetaNetX MNXR47554

34. 4-methyl-3-oxo-hexanoyl-ACPNADP+ oxidoreductase, EC 1.1.1.100
   4-methyl-3-oxo-hexanoyl-ACP + H+ + NADPH <=> 4-methyl-3-hydroxy-hexanoyl-ACP + NADP+  (cytoplasm)
   Genes: HJ84_RS12235 or HJ84_RS16820 or HJ84_RS15315 or HJ84_RS19985 or HJ84_RS17275 or HJ84_RS15310 or HJ84_RS00725 or HJ84_RS07100 or HJ84_RS16410 or HJ84_RS03175 or HJ84_RS24820 or HJ84_RS21980 or HJ84_RS09880 or HJ84_RS04375 or HJ84_RS03725 or HJ84_RS05955 or HJ84_RS03520
   MetaNetX MNXR27634

35. 4-methyl-3-hydroxy-hexanoyl-ACP hydro-lyase, EC 4.2.1.59
   4-methyl-3-hydroxy-hexanoyl-ACP => 4-methyl-trans-hex-2-enoyl-ACP + H2O  (cytoplasm)
   MetaNetX MNXR27635

36. 4mthex2eACP[c][e]:nad[c]P+ oxidoreductase (A-specific), EC 1.3.1.10
   4-methyl-trans-hex-2-enoyl-ACP + H+ + NADPH => 4-methyl-hexanoyl-ACP + NADP+  (cytoplasm)
   Genes: HJ84_RS00280
   MetaNetX MNXR27636

37. 4-methyl-hexanoyl-ACPmalonyl-[acyl-carrier-protein] C-acyltransferase (decarboxylating), EC 2.3.1.41
   4-methyl-hexanoyl-ACP + H+ + Malonyl-[acyl-carrier protein] => 6-methyl-3-oxo-octanoyl-ACP + acyl carrier protein + CO2  (cytoplasm)
   Genes: (HJ84_RS19220 or HJ84_RS21990 or HJ84_RS06310 or HJ84_RS22000) and (HJ84_RS15965 or HJ84_RS21580)
   MetaNetX MNXR47555

38. 6-methyl-3-oxo-octanoyl-ACPNADP+ oxidoreductase, EC 1.1.1.100
   6-methyl-3-oxo-octanoyl-ACP + H+ + NADPH <=> 6-methyl-3-hydroxy-octanoyl-ACP + NADP+  (cytoplasm)
   Genes: HJ84_RS05955 or HJ84_RS03520 or HJ84_RS03725 or HJ84_RS16410 or HJ84_RS03175 or HJ84_RS21980 or HJ84_RS09880 or HJ84_RS04375 or HJ84_RS24820 or HJ84_RS12235 or HJ84_RS15315 or HJ84_RS19985 or HJ84_RS16820 or HJ84_RS17275 or HJ84_RS00725 or HJ84_RS07100 or HJ84_RS15310
   MetaNetX MNXR27638

39. 6-methyl-3-hydroxy-octanoyl-ACP hydro-lyase, EC 4.2.1.59
   6-methyl-3-hydroxy-octanoyl-ACP => 6-methyl-trans-oct-2-enoyl-ACP + H2O  (cytoplasm)
   MetaNetX MNXR27639

40. 6mtoct2eACP[c][e]:nad[c]P+ oxidoreductase (A-specific), EC 1.3.1.10
   6-methyl-trans-oct-2-enoyl-ACP + H+ + NADPH => 6-methyl-octanoyl-ACP + NADP+  (cytoplasm)
   Genes: HJ84_RS00280
   MetaNetX MNXR27640

41. 6-methyl-octanoyl-ACPmalonyl-[acyl-carrier-protein] C-acyltransferase (decarboxylating), EC 2.3.1.41
   6-methyl-octanoyl-ACP + H+ + Malonyl-[acyl-carrier protein] => 8-methyl-3-oxo-decanoyl-ACP + acyl carrier protein + CO2  (cytoplasm)
   Genes: (HJ84_RS21990 or HJ84_RS19220 or HJ84_RS22000 or HJ84_RS06310) and (HJ84_RS15965 or HJ84_RS21580)
   MetaNetX MNXR47556

42. 8-methyl-3-oxo-decanoyl-ACPNADP+ oxidoreductase, EC 1.1.1.100
   8-methyl-3-oxo-decanoyl-ACP + H+ + NADPH <=> 8-methyl-3-hydroxy-decanoyl-ACP + NADP+  (cytoplasm)
   Genes: HJ84_RS03725 or HJ84_RS05955 or HJ84_RS03520 or HJ84_RS17275 or HJ84_RS15315 or HJ84_RS12235 or HJ84_RS19985 or HJ84_RS16820 or HJ84_RS00725 or HJ84_RS07100 or HJ84_RS15310 or HJ84_RS03175 or HJ84_RS16410 or HJ84_RS09880 or HJ84_RS04375 or HJ84_RS21980 or HJ84_RS24820
   MetaNetX MNXR27642

43. 8-methyl-3-hydroxy-decanoyl-ACP hydro-lyase, EC 4.2.1.59
   8-methyl-3-hydroxy-decanoyl-ACP => 8-methyl-trans-dec-2-enoyl-ACP + H2O  (cytoplasm)
   MetaNetX MNXR27643

44. 8mtdec2eACP[c][e]:nad[c]P+ oxidoreductase (A-specific), EC 1.3.1.10
   8-methyl-trans-dec-2-enoyl-ACP + H+ + NADPH => 8-methyl-decanoyl-ACP + NADP+  (cytoplasm)
   Genes: HJ84_RS00280
   MetaNetX MNXR27644

45. 8-methyl-decanoyl-ACPmalonyl-[acyl-carrier-protein] C-acyltransferase (decarboxylating), EC 2.3.1.41
   8-methyl-decanoyl-ACP + H+ + Malonyl-[acyl-carrier protein] => 10-methyl-3-oxo-dodecanoyl-ACP + acyl carrier protein + CO2  (cytoplasm)
   Genes: (HJ84_RS15965 or HJ84_RS21580) and (HJ84_RS06310 or HJ84_RS22000 or HJ84_RS19220 or HJ84_RS21990)
   MetaNetX MNXR47557

46. 10-methyl-3-oxo-dodecanoyl-ACPNADP+ oxidoreductase, EC 1.1.1.100
   10-methyl-3-oxo-dodecanoyl-ACP + H+ + NADPH <=> 10-methyl-3-hydroxy-dodecanoyl-ACP + NADP+  (cytoplasm)
   Genes: HJ84_RS24820 or HJ84_RS21980 or HJ84_RS09880 or HJ84_RS04375 or HJ84_RS16410 or HJ84_RS03175 or HJ84_RS15310 or HJ84_RS00725 or HJ84_RS07100 or HJ84_RS12235 or HJ84_RS15315 or HJ84_RS19985 or HJ84_RS16820 or HJ84_RS17275 or HJ84_RS03520 or HJ84_RS05955 or HJ84_RS03725
   MetaNetX MNXR27646

47. 10-methyl-3-hydroxy-dodecanoyl-ACP hydro-lyase, EC 4.2.1.59
   10-methyl-3-hydroxy-dodecanoyl-ACP => 10-methyl-trans-dodec-2-enoyl-ACP + H2O  (cytoplasm)
   MetaNetX MNXR27647

48. 10mtddec2eACP[c][e]:nad[c]P+ oxidoreductase (A-specific), EC 1.3.1.10
   10-methyl-trans-dodec-2-enoyl-ACP + H+ + NADPH => 10-methyl-dodecanoyl-ACP + NADP+  (cytoplasm)
   Genes: HJ84_RS00280
   MetaNetX MNXR27648

49. 10-methyl-dodecanoyl-ACPmalonyl-[acyl-carrier-protein] C-acyltransferase (decarboxylating), EC 2.3.1.41
   10-methyl-dodecanoyl-ACP + H+ + Malonyl-[acyl-carrier protein] => 12-methyl-3-oxo-tetra-decanoyl-ACP + acyl carrier protein + CO2  (cytoplasm)
   Genes: (HJ84_RS21580 or HJ84_RS15965) and (HJ84_RS19220 or HJ84_RS21990 or HJ84_RS06310 or HJ84_RS22000)
   MetaNetX MNXR47558

50. 12-methyl-3-oxo-tetra-decanoyl-ACPNADP+ oxidoreductase, EC 1.1.1.100
   12-methyl-3-oxo-tetra-decanoyl-ACP + H+ + NADPH <=> 12-methyl-3-hydroxy-tetra-decanoyl-ACP + NADP+  (cytoplasm)
   Genes: HJ84_RS03725 or HJ84_RS05955 or HJ84_RS03520 or HJ84_RS15315 or HJ84_RS12235 or HJ84_RS19985 or HJ84_RS16820 or HJ84_RS17275 or HJ84_RS15310 or HJ84_RS00725 or HJ84_RS07100 or HJ84_RS16410 or HJ84_RS03175 or HJ84_RS24820 or HJ84_RS21980 or HJ84_RS04375 or HJ84_RS09880
   MetaNetX MNXR27650

51. 12-methyl-3-hydroxy-tetra-decanoyl-ACP hydro-lyase, EC 4.2.1.59
   12-methyl-3-hydroxy-tetra-decanoyl-ACP => 12-methyl-trans-tetra-dec-2-enoyl-ACP + H2O  (cytoplasm)
   MetaNetX MNXR27651

52. 12mtmrs2eACP[c][e]:nad[c]P+ oxidoreductase (A-specific), EC 1.3.1.10
   12-methyl-trans-tetra-dec-2-enoyl-ACP + H+ + NADPH => 12-methyl-tetra-decanoyl-ACP + NADP+  (cytoplasm)
   Genes: HJ84_RS00280
   MetaNetX MNXR27652

53. 12-methyl-tetra-decanoyl-ACPmalonyl-[acyl-carrier-protein] C-acyltransferase (decarboxylating), EC 2.3.1.41
   12-methyl-tetra-decanoyl-ACP + H+ + Malonyl-[acyl-carrier protein] => 14-methyl-3-oxo-hexa-decanoyl-ACP + acyl carrier protein + CO2  (cytoplasm)
   Genes: (HJ84_RS21580 or HJ84_RS15965) and (HJ84_RS19220 or HJ84_RS21990 or HJ84_RS06310 or HJ84_RS22000)
   MetaNetX MNXR47559

54. 14-methyl-3-oxo-hexa-decanoyl-ACPNADP+ oxidoreductase, EC 1.1.1.100
   14-methyl-3-oxo-hexa-decanoyl-ACP + H+ + NADPH <=> 14-methyl-3-hydroxy-hexa-decanoyl-ACP + NADP+  (cytoplasm)
   Genes: HJ84_RS03725 or HJ84_RS03520 or HJ84_RS05955 or HJ84_RS00725 or HJ84_RS07100 or HJ84_RS15310 or HJ84_RS12235 or HJ84_RS15315 or HJ84_RS16820 or HJ84_RS19985 or HJ84_RS17275 or HJ84_RS21980 or HJ84_RS09880 or HJ84_RS04375 or HJ84_RS24820 or HJ84_RS16410 or HJ84_RS03175
   MetaNetX MNXR27654

55. 14-methyl-3-hydroxy-hexa-decanoyl-ACP hydro-lyase, EC 4.2.1.59
   14-methyl-3-hydroxy-hexa-decanoyl-ACP => 14-methyl-trans-hexa-dec-2-enoyl-ACP + H2O  (cytoplasm)
   MetaNetX MNXR27655

56. 14mtpalm2eACP[c][e]:nad[c]P+ oxidoreductase (A-specific), EC 1.3.1.10
   14-methyl-trans-hexa-dec-2-enoyl-ACP + H+ + NADPH => 14-methyl-hexa-decanoyl-ACP + NADP+  (cytoplasm)
   Genes: HJ84_RS00280
   MetaNetX MNXR27656

57. 14-methyl-trans-hexa-dec-2-enoyl-ACPNAD+ oxidoreductase (A-specific), EC 1.3.1.9
   14-methyl-trans-hexa-dec-2-enoyl-ACP + H+ + NADH => 14-methyl-hexa-decanoyl-ACP + NAD+  (cytoplasm)
   Genes: HJ84_RS03180
   MetaNetX MNXR27712

58. 12-methyl-trans-tetra-dec-2-enoyl-ACPNAD+ oxidoreductase (A-specific), EC 1.3.1.9
   12-methyl-trans-tetra-dec-2-enoyl-ACP + H+ + NADH => 12-methyl-tetra-decanoyl-ACP + NAD+  (cytoplasm)
   Genes: HJ84_RS03180
   MetaNetX MNXR27711

59. 10-methyl-trans-dodec-2-enoyl-ACPNAD+ oxidoreductase (A-specific), EC 1.3.1.9
   10-methyl-trans-dodec-2-enoyl-ACP + H+ + NADH => 10-methyl-dodecanoyl-ACP + NAD+  (cytoplasm)
   Genes: HJ84_RS03180
   MetaNetX MNXR27710

60. 8-methyl-trans-dec-2-enoyl-ACPNAD+ oxidoreductase (A-specific), EC 1.3.1.9
   8-methyl-trans-dec-2-enoyl-ACP + H+ + NADH => 8-methyl-decanoyl-ACP + NAD+  (cytoplasm)
   Genes: HJ84_RS03180
   MetaNetX MNXR27709

61. 6-methyl-trans-oct-2-enoyl-ACPNAD+ oxidoreductase (A-specific), EC 1.3.1.9
   6-methyl-trans-oct-2-enoyl-ACP + H+ + NADH => 6-methyl-octanoyl-ACP + NAD+  (cytoplasm)
   Genes: HJ84_RS03180
   MetaNetX MNXR27708

62. 4-methyl-trans-hex-2-enoyl-ACPNAD+ oxidoreductase (A-specific), EC 1.3.1.9
   4-methyl-trans-hex-2-enoyl-ACP + H+ + NADH => 4-methyl-hexanoyl-ACP + NAD+  (cytoplasm)
   Genes: HJ84_RS03180
   MetaNetX MNXR27707

63. enoyl-[acyl-carrier-protein] reductase (NADH) (n-C10:0), EC 1.3.1.9
   H+ + NADH + trans-Dec-2-enoyl-[acyl-carrier protein] => Decanoyl-ACP (n-C10:0ACP) + NAD+  (cytoplasm)
   Genes: HJ84_RS03180
   MetaNetX MNXR68768

64. 3-oxoacyl-[acyl-carrier-protein] synthase (n-C12:0), EC 2.3.1.41
   Decanoyl-ACP (n-C10:0ACP) + H+ + Malonyl-[acyl-carrier protein] => 3-Oxododecanoyl-[acyl-carrier protein] + acyl carrier protein + CO2  (cytoplasm)
   Genes: (HJ84_RS21580 or HJ84_RS15965) and (HJ84_RS19220 or HJ84_RS21990 or HJ84_RS06310 or HJ84_RS22000)
   MetaNetX MNXR81381

65. 3-oxoacyl-[acyl-carrier-protein] reductase (n-C12:0), EC 1.1.1.100
   3-Oxododecanoyl-[acyl-carrier protein] + H+ + NADPH <=> (R)-3-Hydroxydodecanoyl-[acyl-carrier protein] + NADP+  (cytoplasm)
   Genes: HJ84_RS15310 or HJ84_RS07100 or HJ84_RS00725 or HJ84_RS12235 or HJ84_RS15315 or HJ84_RS19985 or HJ84_RS16820 or HJ84_RS17275 or HJ84_RS24820 or HJ84_RS21980 or HJ84_RS04375 or HJ84_RS09880 or HJ84_RS16410 or HJ84_RS03175 or HJ84_RS03725 or HJ84_RS03520 or HJ84_RS05955
   MetaNetX MNXR68184

66. enoyl-[acyl-carrier-protein] reductase (NADPH) (n-C10:0), EC 1.3.1.10
   H+ + NADPH + trans-Dec-2-enoyl-[acyl-carrier protein] => Decanoyl-ACP (n-C10:0ACP) + NADP+  (cytoplasm)
   Genes: HJ84_RS00280
   MetaNetX MNXR68769

67. 10mtundec2eACP[c][e]:nad[c]P+ oxidoreductase (A-specific), EC 1.3.1.10
   10-methyl-trans-undec-2-enoyl-ACP + H+ + NADPH => 10-methyl-undecanoyl-ACP + NADP+  (cytoplasm)
   Genes: HJ84_RS00280
   MetaNetX MNXR27698

68. 10-methyl-undecanoyl-ACPmalonyl-[acyl-carrier-protein] C-acyltransferase (decarboxylating), EC 2.3.1.41
   10-methyl-undecanoyl-ACP + H+ + Malonyl-[acyl-carrier protein] => 12-methyl-3-oxo-tridecanoyl-ACP + acyl carrier protein + CO2  (cytoplasm)
   Genes: (HJ84_RS06310 or HJ84_RS22000 or HJ84_RS19220 or HJ84_RS21990) and (HJ84_RS15965 or HJ84_RS21580)
   MetaNetX MNXR47572

69. 12-methyl-3-oxo-tridecanoyl-ACPNADP+ oxidoreductase, EC 1.1.1.100
   12-methyl-3-oxo-tridecanoyl-ACP + H+ + NADPH <=> 12-methyl-3-hydroxy-tridecanoyl-ACP + NADP+  (cytoplasm)
   Genes: HJ84_RS17275 or HJ84_RS15315 or HJ84_RS12235 or HJ84_RS19985 or HJ84_RS16820 or HJ84_RS07100 or HJ84_RS00725 or HJ84_RS15310 or HJ84_RS03175 or HJ84_RS16410 or HJ84_RS04375 or HJ84_RS09880 or HJ84_RS21980 or HJ84_RS24820 or HJ84_RS03725 or HJ84_RS05955 or HJ84_RS03520
   MetaNetX MNXR27700

70. 10-methyl-trans-undec-2-enoyl-ACPNAD+ oxidoreductase (A-specific), EC 1.3.1.9
   10-methyl-trans-undec-2-enoyl-ACP + H+ + NADH => 10-methyl-undecanoyl-ACP + NAD+  (cytoplasm)
   Genes: HJ84_RS03180
   MetaNetX MNXR27722

71. enoyl-[acyl-carrier-protein] reductase (NADH) (n-C12:0), EC 1.3.1.9
   H+ + NADH + trans-Dodec-2-enoyl-[acyl-carrier protein] => Dodecanoyl-ACP (n-C12:0ACP) + NAD+  (cytoplasm)
   Genes: HJ84_RS03180
   MetaNetX MNXR68770

72. 3-oxoacyl-[acyl-carrier-protein] synthase (n-C14:0), EC 2.3.1.41
   Dodecanoyl-ACP (n-C12:0ACP) + H+ + Malonyl-[acyl-carrier protein] => 3-Oxotetradecanoyl-[acyl-carrier protein] + acyl carrier protein + CO2  (cytoplasm)
   Genes: (HJ84_RS19220 or HJ84_RS21990 or HJ84_RS06310 or HJ84_RS22000) and (HJ84_RS21580 or HJ84_RS15965)
   MetaNetX MNXR81382

73. 3-oxoacyl-[acyl-carrier-protein] reductase (n-C14:0), EC 1.1.1.100
   3-Oxotetradecanoyl-[acyl-carrier protein] + H+ + NADPH <=> (R)-3-Hydroxytetradecanoyl-[acyl-carrier protein] + NADP+  (cytoplasm)
   Genes: HJ84_RS03725 or HJ84_RS03520 or HJ84_RS05955 or HJ84_RS15310 or HJ84_RS07100 or HJ84_RS00725 or HJ84_RS15315 or HJ84_RS12235 or HJ84_RS16820 or HJ84_RS19985 or HJ84_RS17275 or HJ84_RS24820 or HJ84_RS21980 or HJ84_RS09880 or HJ84_RS04375 or HJ84_RS16410 or HJ84_RS03175
   MetaNetX MNXR68185

74. enoyl-[acyl-carrier-protein] reductase (NADPH) (n-C12:0), EC 1.3.1.10
   H+ + NADPH + trans-Dodec-2-enoyl-[acyl-carrier protein] => Dodecanoyl-ACP (n-C12:0ACP) + NADP+  (cytoplasm)
   Genes: HJ84_RS00280
   MetaNetX MNXR68771

75. 12mttritec2eACP[c][e]:nad[c]P+ oxidoreductase (A-specific), EC 1.3.1.10
   12-methyl-trans-tridec-2-enoyl-ACP + H+ + NADPH => 12-methyl-tridecanoyl-ACP + NADP+  (cytoplasm)
   Genes: HJ84_RS00280
   MetaNetX MNXR27702

76. 12-methyl-tridecanoyl-ACPmalonyl-[acyl-carrier-protein] C-acyltransferase (decarboxylating), EC 2.3.1.41
   12-methyl-tridecanoyl-ACP + H+ + Malonyl-[acyl-carrier protein] => 14-methyl-3-oxo-pentadecanoyl-ACP + acyl carrier protein + CO2  (cytoplasm)
   Genes: (HJ84_RS15965 or HJ84_RS21580) and (HJ84_RS19220 or HJ84_RS21990 or HJ84_RS06310 or HJ84_RS22000)
   MetaNetX MNXR47573

77. 14-methyl-3-oxo-pentadecanoyl-ACPNADP+ oxidoreductase, EC 1.1.1.100
   14-methyl-3-oxo-pentadecanoyl-ACP + H+ + NADPH <=> 14-methyl-3-hydroxy-pentadecanoyl-ACP + NADP+  (cytoplasm)
   Genes: HJ84_RS05955 or HJ84_RS03520 or HJ84_RS03725 or HJ84_RS03175 or HJ84_RS16410 or HJ84_RS24820 or HJ84_RS04375 or HJ84_RS09880 or HJ84_RS21980 or HJ84_RS17275 or HJ84_RS15315 or HJ84_RS12235 or HJ84_RS19985 or HJ84_RS16820 or HJ84_RS15310 or HJ84_RS07100 or HJ84_RS00725
   MetaNetX MNXR27704

78. 12-methyl-trans-tridec-2-enoyl-ACPNAD+ oxidoreductase (A-specific), EC 1.3.1.9
   12-methyl-trans-tridec-2-enoyl-ACP + H+ + NADH => 12-methyl-tridecanoyl-ACP + NAD+  (cytoplasm)
   Genes: HJ84_RS03180
   MetaNetX MNXR27723

79. enoyl-[acyl-carrier-protein] reductase (NADH) (n-C14:0), EC 1.3.1.9
   H+ + NADH + trans-Tetradec-2-enoyl-[acyl-carrier protein] => Myristoyl-ACP (n-C14:0ACP) + NAD+  (cytoplasm)
   Genes: HJ84_RS03180
   MetaNetX MNXR68773

80. 3-oxoacyl-[acyl-carrier-protein] synthase (n-C16:0), EC 2.3.1.41
   H+ + Malonyl-[acyl-carrier protein] + Myristoyl-ACP (n-C14:0ACP) => 3-Oxohexadecanoyl-[acyl-carrier protein] + acyl carrier protein + CO2  (cytoplasm)
   Genes: (HJ84_RS19220 or HJ84_RS21990 or HJ84_RS06310 or HJ84_RS22000) and (HJ84_RS21580 or HJ84_RS15965)
   MetaNetX MNXR81383

81. 3-oxoacyl-[acyl-carrier-protein] reductase (n-C16:0), EC 1.1.1.100
   3-Oxohexadecanoyl-[acyl-carrier protein] + H+ + NADPH <=> R-3-hydroxypalmitoyl-[acyl-carrier protein] + NADP+  (cytoplasm)
   Genes: HJ84_RS03520 or HJ84_RS05955 or HJ84_RS03725 or HJ84_RS09880 or HJ84_RS04375 or HJ84_RS21980 or HJ84_RS24820 or HJ84_RS03175 or HJ84_RS16410 or HJ84_RS07100 or HJ84_RS00725 or HJ84_RS15310 or HJ84_RS17275 or HJ84_RS12235 or HJ84_RS15315 or HJ84_RS19985 or HJ84_RS16820
   MetaNetX MNXR68186

82. enoyl-[acyl-carrier-protein] reductase (NADPH) (n-C14:0), EC 1.3.1.10
   H+ + NADPH + trans-Tetradec-2-enoyl-[acyl-carrier protein] => Myristoyl-ACP (n-C14:0ACP) + NADP+  (cytoplasm)
   Genes: HJ84_RS00280
   MetaNetX MNXR68774

83. 14mtpentdec2eACP[c][e]:nad[c]P+ oxidoreductase (A-specific), EC 1.3.1.10
   14-methyl-trans-pentadec-2-enoyl-ACP + H+ + NADPH => 14-methyl-pentadecanoyl-ACP + NADP+  (cytoplasm)
   Genes: HJ84_RS00280
   MetaNetX MNXR27706

84. 14-methyl-trans-pentadec-2-enoyl-ACPNAD+ oxidoreductase (A-specific), EC 1.3.1.9
   14-methyl-trans-pentadec-2-enoyl-ACP + H+ + NADH => 14-methyl-pentadecanoyl-ACP + NAD+  (cytoplasm)
   Genes: HJ84_RS03180
   MetaNetX MNXR27724

85. enoyl-[acyl-carrier-protein] reductase (NADH) (n-C16:0), EC 1.3.1.9
   H+ + NADH + trans-Hexadec-2-enoyl-[acyl-carrier protein] => NAD+ + Palmitoyl-ACP (n-C16:0ACP)  (cytoplasm)
   Genes: HJ84_RS03180
   MetaNetX MNXR74372

86. 3-oxoacyl-[acyl-carrier-protein] synthase (n-C18:0), EC 2.3.1.41
   H+ + Malonyl-[acyl-carrier protein] + Palmitoyl-ACP (n-C16:0ACP) => 3-Oxooctadecanoyl-[acyl-carrier protein] + acyl carrier protein + CO2  (cytoplasm)
   Genes: (HJ84_RS22000 or HJ84_RS06310 or HJ84_RS21990 or HJ84_RS19220) and (HJ84_RS21580 or HJ84_RS15965)
   MetaNetX MNXR79893

87. 3-oxoacyl-[acyl-carrier-protein] reductase (n-C18:0), EC 1.1.1.100
   3-Oxooctadecanoyl-[acyl-carrier protein] + H+ + NADPH <=> (R)-3-Hydroxyoctadecanoyl-[acyl-carrier protein] + NADP+  (cytoplasm)
   Genes: HJ84_RS03725 or HJ84_RS03520 or HJ84_RS05955 or HJ84_RS15310 or HJ84_RS07100 or HJ84_RS00725 or HJ84_RS12235 or HJ84_RS16820 or HJ84_RS15315 or HJ84_RS19985 or HJ84_RS17275 or HJ84_RS24820 or HJ84_RS21980 or HJ84_RS04375 or HJ84_RS09880 or HJ84_RS16410 or HJ84_RS03175
   MetaNetX MNXR27735